AGORA2 Streptococcus sanguinis SK353: CoA synthesis
Organism: Streptococcus sanguinis SK353
10 reactions and 13 genes.

1. 2 dehydropantoate formaldehyde lyase 3 methyl 2 oxobutanoate forming
   2-Dehydropantoate <-> 3-methyl-2-oxobutanoate + formaldehyde  (cytosol)
   Genes: HMPREF9388_RS02355 or WP_002894335.1

2. acyl-carrier protein synthase, EC 2.7.8.7
   apoprotein + Coenzyme A -> acyl carrier protein + proton + adenosine 3,5-bismonophosphate(4-)  (cytosol)
   Genes: HMPREF9388_RS04785 or (HMPREF9388_RS07075 or WP_002897673.1)

3. 2 dehydropantoate 2 reductase, EC 1.1.1.169
   2-Dehydropantoate + proton + Nicotinamide adenine dinucleotide phosphate - reduced <-> Nicotinamide adenine dinucleotide phosphate + (R)-Pantoate  (cytosol)
   Genes: HMPREF9388_RS02110 or WP_002898885.1

4. Pantothenate Kinase, EC 2.7.1.33
   ATP + (R)-Pantothenate -> D-4-Phosphopantothenate + ADP + proton  (cytosol)
   Genes: 888815.3.814_8.peg

5. Phosphopantothenate-Cysteine Ligase, EC 6.3.2.-, 6.3.2.5
   D-4-Phosphopantothenate + ATP + L-cysteine -> N-((R)-4-Phosphopantothenoyl)-L-cysteine + AMP + proton + Diphosphate  (cytosol)
   Genes: HMPREF9388_RS07735

6. Phosphopantothenoylcysteine Decarboxylase, EC 4.1.1.36
   N-((R)-4-Phosphopantothenoyl)-L-cysteine + proton -> Carbon dioxide + Pantetheine 4-phosphate  (cytosol)
   Genes: 888815.3.660.peg

7. Phosphopantetheine Adenylyltransferase (Ec 2.7.7.3)
   ATP + proton + Pantetheine 4-phosphate -> Dephospho-CoA + Diphosphate  (cytosol)
   Genes: 888815.3.1184_15.peg

8. Dephospho Coenzyme A Kinase, EC 2.7.1.24
   ATP + Dephospho-CoA -> ADP + Coenzyme A + proton  (cytosol)
   Genes: 888815.3.298_12.peg

9. ATP:Pantothenate 4-Phosphotransferase, EC 2.7.1.33
   ATP + pantetheine <-> ADP + proton + Pantetheine 4-phosphate  (cytosol)
   Genes: 888815.3.814_8.peg

10. (R)-4-Phosphopantothenate:L-Cysteine Ligase Ec:6.3.2.5
   D-4-Phosphopantothenate + CTP + L-cysteine -> N-((R)-4-Phosphopantothenoyl)-L-cysteine + CMP + proton + Diphosphate  (cytosol)
   Genes: 888815.3.661.peg